One subsystem of Path2Models BMID000000140628, a genome-scale metabolic model of Burkholderia pseudomallei (strain 1106a): 21 reactions and 50 genes.
The model assigns no subsystems; reactions are grouped by the KEGG pathway of their KEGG reaction, so a group may be only a fragment of its pathway. Arrows are two-way because the pipeline did not curate directions.

1. D-fructose-1,6-bisphosphate D-glyceraldehyde-3-phosphate-lyase (glycerone-phosphate-forming), EC 4.1.2.13
   D-fructofuranose 1,6-bisphosphate(4-) <=> D-glyceraldehyde 3-phosphate + glycerone phosphate  (intracellular)
   Genes: BURPS1106A_0841 or MetaCyc_GHVF_6005_MONOMER or MetaCyc_GHVF_637_MONOMER or MetaCyc_GHVF_840_MONOMER

2. D-glyceraldehyde-3-phosphate aldose-ketose-isomerase, EC 5.3.1.1
   glycerone phosphate <=> D-glyceraldehyde 3-phosphate  (intracellular)
   Genes: BURPS1106A_1296 or MetaCyc_GHVF_1295_MONOMER

3. D-Fructose 1-phosphate D-glyceraldehyde-3-phosphate-lyase, EC 4.1.2.13
   D-glyceraldehyde + glycerone phosphate <=> D-fructofuranose 1-phosphate(2-)  (intracellular)
   Genes: BURPS1106A_0841 or MetaCyc_GHVF_6005_MONOMER or MetaCyc_GHVF_637_MONOMER or MetaCyc_GHVF_840_MONOMER

4. L-Fuculose-1-phosphate lactaldehyde-lyase, EC 4.1.2.17
   (S)-lactaldehyde + glycerone phosphate <=> L-fuculose 1-phosphate(2-)  (intracellular)
   Genes: BURPS1106A_1007

5. ATP:D-fructose-6-phosphate 1-phosphotransferase, EC 2.7.1.11
   H(+) + D-fructofuranose 1,6-bisphosphate(4-) + ADP <=> ATP + beta-D-fructofuranose 6-phosphate(2-)  (intracellular)
   Genes: BURPS1106A_A2659 or BURPS1106A_2987 or MetaCyc_GHVF_6741_MONOMER

6. D-Fructose-1,6-bisphosphate 1-phosphohydrolase, EC 3.1.3.11
   H2O + D-fructofuranose 1,6-bisphosphate(4-) <=> beta-D-fructofuranose 6-phosphate(2-) + phosphate  (intracellular)
   Genes: BURPS1106A_2987 or BURPS1106A_A2659 or MetaCyc_GHVF_2987_MONOMER

7. ATP:D-fructose 6-phosphotransferase, EC 2.7.1.1, 2.7.1.4
   H(+) + ADP + beta-D-fructofuranose 6-phosphate(2-) <=> beta-D-fructofuranose + ATP  (intracellular)
   Genes: BURPS1106A_0347 or BURPS1106A_0873 or MetaCyc_GHVF_6741_MONOMER or MetaCyc_GHVF_347_MONOMER

8. D-Glucitol:NAD+ 2-oxidoreductase, EC 1.1.1.12, 1.1.1.14, 1.1.1.15, 1.1.1.9
   H(+) + NADH(2-) + beta-D-fructofuranose <=> D-glucitol + NAD(+)  (intracellular)
   Genes: BURPS1106A_1924

9. D-Mannitol:NAD+ 2-oxidoreductase, EC 1.1.1.11, 1.1.1.67
   H(+) + NADH(2-) + beta-D-fructofuranose <=> D-mannitol + NAD(+)  (intracellular)
   Genes: BURPS1106A_0888

10. D-Sorbitol:(acceptor) 1-oxidoreductase, EC 1.1.99.21
   D-glucitol + FAD <=> FADH2 + L-sorbopyranose  (intracellular)
   Genes: BURPS1106A_0872

11. D-mannose-6-phosphate aldose-ketose-isomerase, EC 5.3.1.8
   beta-D-fructofuranose 6-phosphate(2-) <=> D-mannopyranose 6-phosphate(2-)  (intracellular)
   Genes: BURPS1106A_0644 or BURPS1106A_3293 or BURPS1106A_A0305 or BURPS1106A_A2487 or MetaCyc_GHVF_6569_MONOMER

12. D-mannose 6-phosphate 1,6-phosphomutase, EC 5.4.2.8
   alpha-D-mannose 1-phosphate(2-) <=> D-mannopyranose 6-phosphate(2-)  (intracellular)
   Genes: BURPS1106A_3119 or MetaCyc_GHVF_3119_MONOMER

13. diphosphate:D-fructose-6-phosphate 1-phosphotransferase, EC 2.7.1.90
   H(+) + D-fructofuranose 1,6-bisphosphate(4-) + phosphate <=> diphosphate(3-) + beta-D-fructofuranose 6-phosphate(2-)  (intracellular)
   Genes: BURPS1106A_2987 or BURPS1106A_A2659

14. GTP:alpha-D-mannose-1-phosphate guanylyltransferase, EC 2.7.7.13
   H(+) + GTP + alpha-D-mannose 1-phosphate(2-) <=> diphosphate(3-) + GDP-alpha-D-mannose  (intracellular)
   Genes: BURPS1106A_0644 or BURPS1106A_3293 or BURPS1106A_A2487 or MetaCyc_GHVF_6569_MONOMER or MetaCyc_GHVF_643_MONOMER or MetaCyc_GHVF_3293_MONOMER

15. GDPmannose:mannan 1,4-beta-D-mannosyltransferase, EC 2.4.1.-
   GDP(2-) + 1,4-beta-D-Mannan <=> 1,4-beta-D-Mannan + GDP-alpha-D-mannose  (intracellular)
   Genes: BURPS1106A_0662 or BURPS1106A_2811 or BURPS1106A_3122 or BURPS1106A_3123 or BURPS1106A_3131 or BURPS1106A_3252 or BURPS1106A_3282 or BURPS1106A_3285 or BURPS1106A_A0574 or BURPS1106A_A0579 or BURPS1106A_A2288 or BURPS1106A_A2477 or BURPS1106A_A2480 or BURPS1106A_A2926 or BURPS1106A_A3028 or BURPS1106A_A3033 or BURPS1106A_A3037

16. GDP-mannose 4,6-hydro-lyase (GDP-4-dehydro-6-deoxy-D-mannose-forming), EC 4.2.1.47
   H2O + GDP-4-dehydro-6-deoxy-alpha-D-mannose(2-) <=> GDP-alpha-D-mannose  (intracellular)
   Genes: BURPS1106A_3279 or BURPS1106A_A2295 or MetaCyc_GHVF_6377_MONOMER

17. R00887, EC 2.4.1.-
   mannan + GDP-alpha-D-mannose <=> mannan + GDP(2-)  (intracellular)
   Genes: BURPS1106A_0662 or BURPS1106A_2811 or BURPS1106A_3122 or BURPS1106A_3123 or BURPS1106A_3131 or BURPS1106A_3252 or BURPS1106A_3282 or BURPS1106A_3285 or BURPS1106A_A0574 or BURPS1106A_A0579 or BURPS1106A_A2288 or BURPS1106A_A2477 or BURPS1106A_A2480 or BURPS1106A_A2926 or BURPS1106A_A3028 or BURPS1106A_A3033 or BURPS1106A_A3037

18. GDP:D-mannose-1-phosphate guanylyltransferase, EC 2.7.7.22
   H(+) + GDP-alpha-D-mannose + phosphate <=> H(+) + GDP(2-) + alpha-D-mannose 1-phosphate(2-)  (intracellular)
   Genes: BURPS1106A_0644 or BURPS1106A_3293 or BURPS1106A_A2487 or MetaCyc_GHVF_6569_MONOMER or MetaCyc_GHVF_643_MONOMER or MetaCyc_GHVF_3293_MONOMER

19. R03234, EC 1.1.1.-
   H(+) + NADPH + L-sorbose 1-phosphate <=> D-glucitol 6-phosphate + NADP(+)  (intracellular)
   Genes: BURPS1106A_0216 or BURPS1106A_2921 or BURPS1106A_A0766

20. GDP-6-deoxy-D-mannose:NADP+ 4-oxidoreductase, EC 1.1.1.187, 1.1.1.281
   H(+) + GDP-4-dehydro-6-deoxy-alpha-D-mannose(2-) + NADPH <=> GDP-6-deoxy-alpha-D-mannose + NADP(+)  (intracellular)
   Genes: MetaCyc_GHVF_3279_MONOMER

21. R02438
   L-rhamnofuranose <=> L-rhamnopyranose  (intracellular)

Genes: BURPS1106A_0841, MetaCyc_GHVF_6005_MONOMER, MetaCyc_GHVF_637_MONOMER, MetaCyc_GHVF_840_MONOMER, BURPS1106A_1296, MetaCyc_GHVF_1295_MONOMER, BURPS1106A_A2659, BURPS1106A_2987, MetaCyc_GHVF_6741_MONOMER, MetaCyc_GHVF_2987_MONOMER, BURPS1106A_0872, BURPS1106A_1924, BURPS1106A_0888, BURPS1106A_0347, BURPS1106A_0873, MetaCyc_GHVF_347_MONOMER, BURPS1106A_0644, BURPS1106A_3293, BURPS1106A_A0305, BURPS1106A_A2487, MetaCyc_GHVF_6569_MONOMER, BURPS1106A_3119, MetaCyc_GHVF_3119_MONOMER, BURPS1106A_0662, BURPS1106A_2811, BURPS1106A_3122, BURPS1106A_3123, BURPS1106A_3131, BURPS1106A_3252, BURPS1106A_3282, BURPS1106A_3285, BURPS1106A_A0574, BURPS1106A_A0579, BURPS1106A_A2288, BURPS1106A_A2477, BURPS1106A_A2480, BURPS1106A_A2926, BURPS1106A_A3028, BURPS1106A_A3033, BURPS1106A_A3037, BURPS1106A_3279, BURPS1106A_A2295, MetaCyc_GHVF_6377_MONOMER, MetaCyc_GHVF_643_MONOMER, MetaCyc_GHVF_3293_MONOMER, BURPS1106A_1007, BURPS1106A_0216, BURPS1106A_2921, BURPS1106A_A0766, MetaCyc_GHVF_3279_MONOMER

Subsystem: Fructose and mannose metabolism